Path2Models BMID000000141143: D-Alanine metabolism
Organism: Salmonella typhimurium (strain LT2 / SGSC1412 / ATCC 700720)
2 reactions and 8 genes.
The model assigns no subsystems; reactions are grouped by the KEGG pathway of their KEGG reaction, so a group may be only a fragment of its pathway. Arrows are two-way because the pipeline did not curate directions.

1. D-alanine:D-alanine ligase (ADP-forming), EC 6.3.2.4
   H(+) + D-alanyl-D-alanine + ADP + phosphate <-> 2 D-alanine zwitterion + ATP  (intracellular)
   Genes: ddlB [STM0130] or ddlA [STM0380] or MetaCyc_GH9O_163_MONOMER or MetaCyc_GH9O_3205_MONOMER

2. alanine racemase, EC 5.1.1.1
   D-alanine zwitterion <-> L-alanine zwitterion  (intracellular)
   Genes: dadX [STM1802] or alr [STM4247] or MetaCyc_GH9O_1415_MONOMER or MetaCyc_GH9O_5220_MONOMER

Genes: ddlB, ddlA, MetaCyc_GH9O_163_MONOMER, MetaCyc_GH9O_3205_MONOMER, dadX, alr, MetaCyc_GH9O_1415_MONOMER, MetaCyc_GH9O_5220_MONOMER